AGORA 1.03 Moraxella catarrhalis RH4: Fatty acid oxidation
Organism: Moraxella catarrhalis RH4
9 reactions and 6 genes.

- Acetyl-CoA + Butanoyl-CoA ⇌ 3-Oxohexanoyl-CoA + CoA in the cytosol. acetyl-CoA C-acyltransferase (butanoyl-CoA) (r) (EC 2.3.1.16, 2.3.1.9), encoded by (g.3162.peg.1082 or g.3162.peg.1367) or g.3162.peg.1082.
- Acetyl-CoA + Hexanoyl-CoA (n-C6:0CoA) ⇌ 3-Oxooctanoyl-CoA + CoA in the cytosol. acetyl-CoA C-acyltransferase (hexanoyl-CoA) (r) (EC 2.3.1.9), encoded by g.3162.peg.1082 or g.3162.peg.1367.
- Acetyl-CoA + Octanoyl-CoA (n-C8:0CoA) ⇌ 3-Oxodecanoyl-CoA + CoA in the cytosol. acetyl-CoA C-acyltransferase (octanoyl-CoA) (r) (EC 2.3.1.16, 2.3.1.9), encoded by g.3162.peg.1367 or g.3162.peg.1082.
- Acetyl-CoA + Decanoyl-CoA (n-C10:0CoA) ⇌ 3-Oxododecanoyl-CoA + CoA in the cytosol. acetyl-CoA C-acyltransferase (decanoyl-CoA) (r) (EC 2.3.1.9), encoded by g.3162.peg.1367 or g.3162.peg.1082.
- Acetyl-CoA + Dodecanoyl-CoA (n-C12:0CoA) ⇌ 3-Oxotetradecanoyl-CoA + CoA in the cytosol. acetyl-CoA C-acyltransferase (dodecanoyl-CoA) (r) (EC 2.3.1.16, 2.3.1.9), encoded by g.3162.peg.1082 or g.3162.peg.1367.
- Acetyl-CoA + Tetradecanoyl-CoA (n-C14:0CoA) ⇌ 3-oxopalmitoyl-CoA(4-) + CoA in the cytosol. acetyl-CoA C-acyltransferase (tetradecanoyl-CoA) (r) (EC 2.3.1.155, 2.3.1.16, 2.3.1.9), encoded by g.3162.peg.1082 or g.3162.peg.1367.
- H2O + Octanoyl-ACP (n-C8:0ACP) → acyl carrier protein + H+ + octanoate (n-C8:0) in the cytosol. fatty-acyl-ACP hydrolase (EC 3.1.2.21), encoded by g.3162.peg.1544.
- acyl carrier protein + Acetyl-CoA ⇌ Acetyl-ACP + CoA in the cytosol. Acetyl Coenzyme A Acp Transacylase (EC 2.3.1.-, 2.3.1.179, 2.3.1.180), encoded by g.3162.peg.1371 and g.3162.peg.282.
- acyl carrier protein + Malonyl-CoA ⇌ CoA + Malonyl-[acyl-carrier protein] in the cytosol. Malonyl Coenzyme A-Acp Transacylase (EC 2.3.1.-, 2.3.1.0, 2.3.1.39), encoded by g.3162.peg.348.